# Fructose and mannose metabolism - Chromobacterium sp. Rain0013
KEGG pathway chru00051
Organism: Chromobacterium sp. Rain0013 (Prokaryotes > Bacteria > Betaproteobacteria > Chromobacterium)
Derived from the reference map by orthology, which does not show that the pathway is active here.
Only part of this genome's gene assignments is listed here.
Class: Metabolism > Carbohydrate metabolism

GDP-Man biosynthesis, Fru-6P => GDP-Man (module M01000, complete in this genome)
1. D-Fructose 6-phosphate <=> D-Mannose 6-phosphate. D-Mannose 6-phosphate <=> D-Fructose 6-phosphate (R00772, EC 5.3.1.8). Catalysed by mannose-1-phosphate guanylyltransferase / mannose-6-phosphate isomerase: DXT74_02040, DXT74_06470.
2. D-Mannose 6-phosphate <=> D-Mannose 1-phosphate. Reaction R01818.
3. D-Mannose 1-phosphate => GDP-mannose. GTP + D-Mannose 1-phosphate <=> Diphosphate + GDP-mannose (R00885, EC 2.7.7.13). Catalysed by mannose-1-phosphate guanylyltransferase / mannose-6-phosphate isomerase: DXT74_02040, DXT74_06470.

Further reactions
  D-Fructose 1-phosphate => D-Fructose 1,6-bisphosphate. ATP + D-Fructose 1-phosphate <=> ADP + D-Fructose 1,6-bisphosphate (R13203, EC 2.7.1.56). Catalysed by 1-phosphofructokinase: pfkB (DXT74_11720).
  D-Mannose => D-Mannose 6-phosphate. Protein N(pi)-phospho-L-histidine + D-Mannose <=> Protein histidine + D-Mannose 6-phosphate (R02630, EC 2.7.1.191). Catalysed by mannose PTS system EIIA component: DXT74_05850.

Modules complete in this genome
  GDP-Man biosynthesis, Fru-6P => GDP-Man (M01000)
